Pathway: Biosynthesis of nucleotide sugars - Gordonia mangrovi
KEGG pathway gmg01250
Organism: Gordonia mangrovi (Prokaryotes > Bacteria > Actinomycetota > Gordonia)
Genes are placed on KEGG's reference pathway by orthology. The organism may not use every step.
Class: Pathway map

UDP-MurNAc biosynthesis, Fru-6P => UDP-MurNAc (module M00995, complete in this genome)
1) D-Fructose 6-phosphate => D-Glucosamine 6-phosphate. L-Glutamine + D-Fructose 6-phosphate <=> L-Glutamate + D-Glucosamine 6-phosphate (R00768, EC 2.6.1.16). Catalysed by glutamine---fructose-6-phosphate transaminase (isomerizing): glmS (NWF22_18775).
2) D-Glucosamine 6-phosphate => alpha-D-Glucosamine 1-phosphate. alpha-D-Glucosamine 1-phosphate <=> D-Glucosamine 6-phosphate (R02060, EC 5.4.2.10). Catalysed by phosphoglucosamine mutase: glmM (NWF22_18745).
3) alpha-D-Glucosamine 1-phosphate => N-Acetyl-alpha-D-glucosamine 1-phosphate. Acetyl-CoA + alpha-D-Glucosamine 1-phosphate <=> CoA + N-Acetyl-alpha-D-glucosamine 1-phosphate (R05332, EC 2.3.1.157). Catalysed by bifunctional UDP-N-acetylglucosamine pyrophosphorylase / glucosamine-1-phosphate N-acetyltransferase: glmU (NWF22_18135).
4) N-Acetyl-alpha-D-glucosamine 1-phosphate => UDP-N-acetyl-alpha-D-glucosamine. UTP + N-Acetyl-alpha-D-glucosamine 1-phosphate <=> Diphosphate + UDP-N-acetyl-alpha-D-glucosamine (R00416, EC 2.7.7.23). Catalysed by bifunctional UDP-N-acetylglucosamine pyrophosphorylase / glucosamine-1-phosphate N-acetyltransferase: glmU.
5) UDP-N-acetyl-alpha-D-glucosamine => UDP-N-acetyl-3-(1-carboxyvinyl)-D-glucosamine. Phosphoenolpyruvate + UDP-N-acetyl-alpha-D-glucosamine <=> UDP-N-acetyl-3-(1-carboxyvinyl)-D-glucosamine + Orthophosphate (R00660, EC 2.5.1.7). Catalysed by UDP-N-acetylglucosamine 1-carboxyvinyltransferase: murA (NWF22_19685).
6) UDP-N-acetyl-3-(1-carboxyvinyl)-D-glucosamine => UDP-N-acetylmuramate. UDP-N-acetylmuramate + NAD+ <=> UDP-N-acetyl-3-(1-carboxyvinyl)-D-glucosamine + NADH + H+ (R03191, EC 1.3.1.98). Catalysed by UDP-N-acetylmuramate dehydrogenase: NWF22_14015. Alternatively: UDP-N-acetylmuramate + NADP+ <=> UDP-N-acetyl-3-(1-carboxyvinyl)-D-glucosamine + NADPH + H+ (R03192, EC 1.3.1.98). Catalysed by UDP-N-acetylmuramate dehydrogenase: NWF22_14015.

UDP-Glc biosynthesis, Glc => UDP-Glc (module M00549, complete in this genome)
1) alpha-D-Glucose => alpha-D-Glucose 6-phosphate. ATP + alpha-D-Glucose <=> ADP + alpha-D-Glucose 6-phosphate (R01786, EC 2.7.1.2). Catalysed by glucokinase: NWF22_00245. Alternatively: Polyphosphate + alpha-D-Glucose <=> Polyphosphate + alpha-D-Glucose 6-phosphate (R02189, EC 2.7.1.63). Catalysed by polyphosphate glucokinase: NWF22_21290.
2) alpha-D-Glucose 6-phosphate => D-Glucose 1-phosphate. D-Glucose 1-phosphate <=> alpha-D-Glucose 6-phosphate (R00959, EC 5.4.2.2). Catalysed by phosphoglucomutase: pgm (NWF22_02080).
3) D-Glucose 1-phosphate => UDP-glucose. UTP + D-Glucose 1-phosphate <=> Diphosphate + UDP-glucose (R00289, EC 2.7.7.9). Catalysed by UTP--glucose-1-phosphate uridylyltransferase: NWF22_17845.

dTDP-L-Rha biosynthesis, Glc-1P => dTDP-L-Rha (module M00793, complete in this genome)
1) D-Glucose 1-phosphate => dTDP-glucose. dTTP + D-Glucose 1-phosphate <=> Diphosphate + dTDP-glucose (R02328, EC 2.7.7.24). Catalysed by glucose-1-phosphate thymidylyltransferase: rfbA (NWF22_04675), rfbA (NWF22_07995).
2) dTDP-glucose => dTDP-4-oxo-6-deoxy-D-glucose. dTDP-glucose <=> dTDP-4-oxo-6-deoxy-D-glucose + H2O (R06513, EC 4.2.1.46). Catalysed by dTDP-glucose 4,6-dehydratase: NWF22_05185, rfbB (NWF22_08000).
3) dTDP-4-oxo-6-deoxy-D-glucose <=> dTDP-4-dehydro-beta-L-rhamnose (R06514, EC 5.1.3.13). Catalysed by dTDP-4-dehydrorhamnose 3,5-epimerase: NWF22_07990.
4) dTDP-4-dehydro-beta-L-rhamnose => dTDP-L-rhamnose. dTDP-L-rhamnose + NADP+ <=> dTDP-4-dehydro-beta-L-rhamnose + NADPH + H+ (R02777, EC 1.1.1.133). Catalysed by dTDP-4-dehydrorhamnose reductase: rfbD (NWF22_19390).

GDP-Man biosynthesis, Fru-6P => GDP-Man (module M01000, complete in this genome)
1) D-Fructose 6-phosphate <=> D-Mannose 6-phosphate. D-Mannose 6-phosphate <=> D-Fructose 6-phosphate (R00772, EC 5.3.1.8). Catalysed by mannose-6-phosphate isomerase: manA (NWF22_01475).
2) D-Mannose 6-phosphate <=> D-Mannose 1-phosphate (R01818, EC 5.4.2.8). Catalysed by phosphomannomutase: NWF22_19100.
3) D-Mannose 1-phosphate => GDP-mannose. GTP + D-Mannose 1-phosphate <=> Diphosphate + GDP-mannose (R00885, EC 2.7.7.13). Catalysed by mannose-1-phosphate guanylyltransferase: NWF22_19400.

UDP-Galf biosynthesis, UDP-Glc => UDP-Galf (module M01004, complete in this genome)
1) UDP-glucose <=> UDP-alpha-D-galactose (R00291, EC 5.1.3.2). Catalysed by UDP-glucose 4-epimerase: galE (NWF22_05195), NWF22_05760, galE (NWF22_08010).
2) UDP-alpha-D-galactose <=> UDP-alpha-D-galactofuranose (R00505, EC 5.4.99.9). Catalysed by UDP-galactopyranose mutase: glf (NWF22_10970).

Further reactions
D-Glucose 1-phosphate => CDP-glucose. CTP + D-Glucose 1-phosphate <=> Diphosphate + CDP-glucose (R00956, EC 2.7.7.33). Catalysed by glucose-1-phosphate cytidylyltransferase: rfbF (NWF22_04460).
UDP-glucose => UDP-glucuronate. UDP-glucose + H2O + 2 NAD+ <=> UDP-glucuronate + 2 NADH + 2 H+ (R00286, EC 1.1.1.22). Catalysed by UDPglucose 6-dehydrogenase: NWF22_04655, NWF22_05180, NWF22_07545.
D-Glucose 1-phosphate => ADP-glucose. ATP + D-Glucose 1-phosphate <=> Diphosphate + ADP-glucose (R00948, EC 2.7.7.27). Catalysed by glucose-1-phosphate adenylyltransferase: glgC (NWF22_01515).
dTDP-6-deoxy-beta-L-talose <=> dTDP-L-rhamnose (R10279, EC 5.1.3.25). Catalysed by dTDP-L-rhamnose 4-epimerase: NWF22_07040.
alpha-D-Glucose 6-phosphate <=> D-Fructose 6-phosphate (R13199, EC 5.3.1.9). Catalysed by glucose-6-phosphate isomerase: pgi (NWF22_17390).
UDP-L-arabinose <=> UDP-L-arabinofuranose (R09009, EC 5.4.99.9). Catalysed by UDP-galactopyranose mutase: glf.
D-Fructose => D-Fructose 6-phosphate. ATP + D-Fructose <=> ADP + D-Fructose 6-phosphate (R00760, EC 2.7.1.4). Catalysed by fructokinase: NWF22_17100.

Modules complete in this genome
UDP-Glc biosynthesis, Glc => UDP-Glc (M00549)
dTDP-L-Rha biosynthesis, Glc-1P => dTDP-L-Rha (M00793)
UDP-GlcNAc biosynthesis, prokaryotes, Fru-6P => UDP-GlcNAc (M00909)
UDP-MurNAc biosynthesis, Fru-6P => UDP-MurNAc (M00995)
UDP-Galf biosynthesis, UDP-Glc => UDP-Galf (M01004)
GDP-Man biosynthesis, Fru-6P => GDP-Man (M01000)
